One subsystem of AGORA2 Escherichia coli O157 H str H 2687, a genome-scale metabolic model of Escherichia coli O157 H str H 2687, version 2.01: 10 reactions and 15 genes.

1. Alanine Racemase, EC 5.1.1.1
   L-alanine <=> D-alanine  (cytosol)
   Genes: 926028.3.2996.peg or 926028.3.4478.peg
   Rhea 20252; KEGG R00401; MetaNetX MNXR95693

2. D-alanine--D-alanine ligase (EC 6.3.2.4)
   2 D-alanine + ATP => ADP + D-Alanyl-D-alanine + H+ + phosphate  (cytosol)
   MetaNetX MNXR614

3. D-Amino acid dehydrogenase, EC 1.4.99.1
   D-alanine + FAD + H2O => FADH2 + Ammonium + Pyruvate  (cytosol)
   Genes: ECO2687_RS02215
   MetaNetX MNXR82105

4. Argininosuccinate Lyase, EC 4.3.2.1
   N(omega)-(L-Arginino)succinate <=> L-arginine + Fumarate  (cytosol)
   Genes: 926028.3.2902_26.peg or 926028.3.4439_25.peg
   Rhea 24023; KEGG R01086; MetaNetX MNXR95948

5. Argininosuccinate Synthase, EC 6.3.4.5
   L-aspartate + ATP + L-citrulline => AMP + N(omega)-(L-Arginino)succinate + H+ + Diphosphate  (cytosol)
   Genes: 926028.3.1997_23.peg
   Rhea 10935; KEGG R01954; MetaNetX MNXR95949

6. Asparagine Synthase (Glutamine-Hydrolysing), EC 6.3.5.4
   L-aspartate + ATP + L-glutamine + H2O => AMP + L-asparagine + L-glutamate + H+ + Diphosphate  (cytosol)
   Genes: 926028.3.3887_11.peg
   Rhea 12231; KEGG R00578; MetaNetX MNXR96059

7. L-Asparagine Amidohydrolase / Cyanoamino Acid Metabolism / Nitrogen Metabolism Ec:3.5.1.1 Ec:3.5.1.38
   L-asparagine + H2O => L-aspartate + Ammonium  (cytosol)
   Genes: 926028.3.1771_15.peg or 926028.3.474_16.peg
   MetaNetX MNXR81754

8. asparagine synthetase, EC 6.3.1.1
   L-aspartate + ATP + Ammonium => AMP + L-asparagine + H+ + Diphosphate  (cytosol)
   Genes: 926028.3.2683.peg
   MetaNetX MNXR81756

9. L-aspartase, EC 4.3.1.1
   L-aspartate => Fumarate + Ammonium  (cytosol)
   Genes: ECO2687_RS08775
   Rhea 16604; KEGG R00490; MetaNetX MNXR96099

10. Aspartate Transaminase, EC 2.6.1.1
   2-Oxoglutarate + L-aspartate <=> L-glutamate + Oxaloacetate  (cytosol)
   Genes: 926028.3.3279.peg or 926028.3.3280.peg or 926028.3.4202.peg or 926028.3.4822.peg
   Rhea 21827; KEGG R00355; MetaNetX MNXR96079

Subsystem: Alanine and aspartate metabolism